Kineococcus_radiotolerans_SRS30216_SEED_model (yw595/SEED): Isoleucine degradation
Organism: Kineococcus radiotolerans SRS30216 = ATCC BAA-149
5 reactions and 5 genes.

1. L-Isoleucine:2-oxoglutarate aminotransferase, EC 2.6.1.42
   2-Oxoglutarate + L-Isoleucine ⇌ L-Glutamate + 3MOP  (cytosol)
   Genes: peg.1368

2. (S)-2-methylbutanoyl-CoA:enzyme N6-(dihydrolipoyl)lysine, EC 2.3.1.168
   Dihydrolipoamide + 2-Methylbutyryl-CoA ⇌ CoA + S-(2-Methylbutanoyl)-dihydrolipoamide-E  (cytosol)
   Genes: peg.4449

3. (2S,3S)-3-Hydroxy-2-methylbutanoyl-CoA hydro-liase, EC 4.2.1.17
   2-methyl-3-hydroxy-butyryl-CoA ⇌ H2O + Tiglyl-CoA  (cytosol)
   Genes: peg.2768

4. (2S,3S)-3-hydroxy-2-methylbutanoyl-CoA:NAD+ oxidoreductase, EC 1.1.1.35
   NAD + 2-methyl-3-hydroxy-butyryl-CoA ⇌ NADH + H+ + 2-Methylacetoacetyl-CoA  (cytosol)
   Genes: (peg.1164) or (peg.2768)

5. Propanoyl-CoA:acetyl-CoA C-acyltransferase, EC 2.3.1.16
   Acetyl-CoA + Propionyl-CoA ⇌ CoA + 2-Methylacetoacetyl-CoA  (cytosol)
   Genes: peg.3117